aerobic_state (tracykuper/mimics): Reactions with no subsystem
Organism: Pseudomonas aeruginosa UCBPP-PA14
11 reactions and 6 genes.

1. ATP maintenance requirement (ATPM), EC 3.6.4.9
   H2O + ATP → ADP + Phosphate + H+  (default)

2. Acetyl-CoA:acetyl-CoA C-acetyltransferase (rxn00178), EC 2.3.1.9
   2 Acetyl-CoA → CoA + Acetoacetyl-CoA  (default)
   Genes: PA14_13090 or paaJ [PA14_17880] or PA14_31530 or atoB [PA14_38630] or PA14_42090 or PA14_63250
   Note: *DDP 6/23/20 Making irreversible to fix L-valine and acetoacetate growth predictions *LJD 1/21/20 - Adding this reaction allows growth on L-lysine. For now including all six genes associated with this enzyme in an or statement for lack of more information

3. fatty acid oxidation (Butanoyl-CoA ) (rxn10074)
   NADH + H+ + Acetoacetyl-CoA + FADH2 → H2O + NAD + FAD + Butyryl-CoA  (default)

4. Peptidoglycan subunit synthesis P.putida KT2440 (rxn12751)
   Undecaprenyl-diphospho-N-acetylmuramoyl--N-acetylglucosamine-L-ala-D-glu-meso-2-6-diaminopimeloyl-D-ala-D-ala → Bactoprenyl diphosphate + Peptidoglycan polymer (n-1 subunits)  (default)

5. protein_rxn
   0.037574 L-Cysteine + 0.055748 L-Tryptophan + 0.076901 L-Methionine + 0.081188 L-Histidine + 0.094418 L-Tyrosine + 0.098829 L-Asparagine + 0.10776 L-Lysine + 0.13212 L-Phenylalanine + 0.15583 L-Isoleucine + 0.15734 L-Threonine + 0.16033 L-Glutamine + 0.18965 L-Proline + 0.19864 L-Aspartate + 0.20723 L-Serine + 0.22687 L-Glutamate + 0.25557 L-Valine + 0.28443 L-Arginine + 0.31256 Glycine + 0.43461 L-Alanine + 0.46321 L-Leucine → Protein  (default)
   Note: *DDP 11/17/20 - added to bin metabolites to protein required for growth

6. rna_rxn
   0.10137 UMP + 0.10146 AMP + 0.19942 GMP + 0.19949 CMP → RNA  (default)
   Note: *DDP 11/17/20 - added to bin metabolites to RNA required for growth

7. dna_rxn
   0.015972 dAMP + 0.015972 dTMP + 0.031422 dCMP + 0.031422 dGMP → DNA  (default)
   Note: *DDP 11/17/20 - added to bin metabolites to DNA required for growth

8. lipid_rxn
   0.00037815 cardiolipin tetraoctadecanoyl + 0.00042166 Phosphatidylglycerol dioctadecanoyl + 0.0020692 phosphatidylethanolamine dioctadecanoyl + 0.0037982 Phosphatidylglycerol dihexadec-9-enoyl + 0.0041649 cardiolipin tetrahexadec-9-enoyl + 0.0078591 cardiolipin tetrahexadecanoyl + 0.011557 Phosphatidylglycerol dioctadec-11-enoyl + 0.011889 cardiolipin tetraoctadec-11-enoyl + 0.012557 Phosphatidylglycerol dihexadecanoyl + 0.020287 phosphatidylethanolamine dihexadec-9enoyl + 0.025523 Pseudomonas aeruginosa Lipid A + 0.047824 phosphatidylethanolamine dihexadecanoyl + 0.068198 phosphatidylethanolamine dioctadec-11-enoyl + 0.00053681 clpn170cyc + 0.00079222 pg170cyc + 0.00097843 clpn190cyc + 0.0013602 pe170cyc + 0.0015844 pg190cyc + 0.0030243 pe190cyc → Lipid  (default)
   Note: *DDP 11/17/20 - added to bin metabolites to lipid required for growth

9. O2-independent 2-Nonaprenylphenol hydroxylase (rxn_t1)
   H2O + 2-nonaprenylphenol → 2-nonaprenyl-6-hydroxyphenol  (default)

10. O2-independent 5-demethoxyubiquinol hydroxylyase (rxn_t2)
   H2O + 2-nonaprenyl-3-methyl-6-methoxy-1,4-benzoquinol → 3-Demethylubiquinol-9  (default)

11. O2-independent 2-nonaprenyl-6-methoxyphenol hydroxylase (rxn_t3)
   0.5 H2O + 2-nonaprenyl-6-methoxyphenol → 2-nonaprenyl-6-methoxy-1,4-benzoquinol  (default)